Biosynthesis of secondary metabolites - Paenibacillus ihbetae (part 1 of 3)
KEGG pathway pib01110
Organism: Paenibacillus ihbetae (Prokaryotes > Bacteria > Bacilli > Paenibacillus)
Derived from the reference map by orthology, which does not show that the pathway is active here.
Only part of this genome's gene assignments is listed here.
Class: Pathway map

## Valine/isoleucine biosynthesis, pyruvate => valine / 2-oxobutanoate => isoleucine (module M00019, complete in this genome)
1. Pyruvate <=> (S)-2-Acetolactate. (S)-2-Acetolactate + CO2 <=> 2 Pyruvate (R00226, EC 2.2.1.6). Catalysed by acetolactate synthase I/II/III large subunit: BBD41_00390, BBD41_12245, BBD41_17705, BBD41_20205, BBD41_29215; acetolactate synthase I/III small subunit: BBD41_00395, BBD41_20210.
2. (S)-2-Acetolactate <=> 3-Hydroxy-3-methyl-2-oxobutanoic acid (R05071, EC 1.1.1.86). Catalysed by ketol-acid reductoisomerase: BBD41_20215.
3. 3-Hydroxy-3-methyl-2-oxobutanoic acid <=> (R)-2,3-Dihydroxy-3-methylbutanoate. (R)-2,3-Dihydroxy-3-methylbutanoate + NADP+ <=> 3-Hydroxy-3-methyl-2-oxobutanoic acid + NADPH + H+ (R04440, EC 1.1.1.86). Catalysed by ketol-acid reductoisomerase: BBD41_20215.
* Alternative to steps 2-3: (S)-2-Acetolactate => (R)-2,3-Dihydroxy-3-methylbutanoate. (R)-2,3-Dihydroxy-3-methylbutanoate + NADP+ <=> (S)-2-Acetolactate + NADPH + H+ (R04439, EC 1.1.1.86). Catalysed by ketol-acid reductoisomerase: BBD41_20215.
4. (R)-2,3-Dihydroxy-3-methylbutanoate <=> 3-Methyl-2-oxobutanoic acid. (R)-2,3-Dihydroxy-3-methylbutanoate <=> 3-Methyl-2-oxobutanoic acid + H2O (R04441, EC 4.2.1.9). Catalysed by dihydroxy-acid dehydratase: BBD41_01135, BBD41_06795.
5. 3-Methyl-2-oxobutanoic acid <=> L-Valine. L-Valine + 2-Oxoglutarate <=> 3-Methyl-2-oxobutanoic acid + L-Glutamate (R01214, EC 2.6.1.42). Catalysed by branched-chain amino acid aminotransferase: BBD41_07130, BBD41_15450.
6. New starting compound: 2-Oxobutanoate <=> (S)-2-Aceto-2-hydroxybutanoate. Pyruvate + 2-Oxobutanoate <=> (S)-2-Aceto-2-hydroxybutanoate + CO2 (R08648, EC 2.2.1.6). Catalysed by acetolactate synthase I/II/III large subunit: BBD41_00390, BBD41_12245, BBD41_17705, BBD41_20205, BBD41_29215; acetolactate synthase I/III small subunit: BBD41_00395, BBD41_20210.
7. (S)-2-Aceto-2-hydroxybutanoate <=> (R)-3-Hydroxy-3-methyl-2-oxopentanoate (R05069, EC 1.1.1.86). Catalysed by ketol-acid reductoisomerase: BBD41_20215.
8. (R)-3-Hydroxy-3-methyl-2-oxopentanoate <=> (R)-2,3-Dihydroxy-3-methylpentanoate. (R)-2,3-Dihydroxy-3-methylpentanoate + NADP+ <=> (R)-3-Hydroxy-3-methyl-2-oxopentanoate + NADPH + H+ (R05068, EC 1.1.1.86). Catalysed by ketol-acid reductoisomerase: BBD41_20215.
9. (R)-2,3-Dihydroxy-3-methylpentanoate <=> (S)-3-Methyl-2-oxopentanoic acid. (R)-2,3-Dihydroxy-3-methylpentanoate <=> (S)-3-Methyl-2-oxopentanoic acid + H2O (R05070, EC 4.2.1.9). Catalysed by dihydroxy-acid dehydratase: BBD41_01135, BBD41_06795.
10. (S)-3-Methyl-2-oxopentanoic acid <=> L-Isoleucine. L-Isoleucine + 2-Oxoglutarate <=> (S)-3-Methyl-2-oxopentanoic acid + L-Glutamate (R02199, EC 2.6.1.42). Catalysed by branched-chain amino acid aminotransferase: BBD41_07130, BBD41_15450.

## Histidine biosynthesis, PRPP => histidine (module M00026, complete in this genome)
1. 5-Phospho-alpha-D-ribose 1-diphosphate <=> 1-(5-Phospho-D-ribosyl)-ATP. 1-(5-Phospho-D-ribosyl)-ATP + Diphosphate <=> ATP + 5-Phospho-alpha-D-ribose 1-diphosphate (R01071, EC 2.4.2.17). Catalysed by ATP phosphoribosyltransferase: BBD41_13420.
2. 1-(5-Phospho-D-ribosyl)-ATP <=> Phosphoribosyl-AMP. 1-(5-Phospho-D-ribosyl)-ATP + H2O <=> Phosphoribosyl-AMP + Diphosphate (R04035, EC 3.6.1.31). Catalysed by phosphoribosyl-AMP cyclohydrolase / phosphoribosyl-ATP pyrophosphohydrolase: BBD41_13390.
3. Phosphoribosyl-AMP <=> 5-(5-Phospho-D-ribosylaminoformimino)-1-(5-phosphoribosyl)-imidazole-4-carboxamide. Phosphoribosyl-AMP + H2O <=> 5-(5-Phospho-D-ribosylaminoformimino)-1-(5-phosphoribosyl)-imidazole-4-carboxamide (R04037, EC 3.5.4.19). Catalysed by phosphoribosyl-AMP cyclohydrolase / phosphoribosyl-ATP pyrophosphohydrolase: BBD41_13390.
4. 5-(5-Phospho-D-ribosylaminoformimino)-1-(5-phosphoribosyl)-imidazole-4-carboxamide <=> N-(5'-Phospho-D-1'-ribulosylformimino)-5-amino-1-(5''-phospho-D-ribosyl)-4-imidazolecarboxamide (R04640, EC 5.3.1.16). Catalysed by phosphoribosylformimino-5-aminoimidazole carboxamide ribotide isomerase: BBD41_13400.
5. N-(5'-Phospho-D-1'-ribulosylformimino)-5-amino-1-(5''-phospho-D-ribosyl)-4-imidazolecarboxamide <=> D-erythro-1-(Imidazol-4-yl)glycerol 3-phosphate. N-(5'-Phospho-D-1'-ribulosylformimino)-5-amino-1-(5''-phospho-D-ribosyl)-4-imidazolecarboxamide + L-Glutamine <=> D-erythro-1-(Imidazol-4-yl)glycerol 3-phosphate + 1-(5'-Phosphoribosyl)-5-amino-4-imidazolecarboxamide + L-Glutamate (R04558, EC 4.3.2.10). Catalysed by imidazole glycerol-phosphate synthase subunit HisF: BBD41_13395; imidazole glycerol-phosphate synthase subunit HisH: BBD41_13405.
6. D-erythro-1-(Imidazol-4-yl)glycerol 3-phosphate <=> 3-(Imidazol-4-yl)-2-oxopropyl phosphate. D-erythro-1-(Imidazol-4-yl)glycerol 3-phosphate <=> 3-(Imidazol-4-yl)-2-oxopropyl phosphate + H2O (R03457, EC 4.2.1.19). Catalysed by imidazoleglycerol-phosphate dehydratase: BBD41_13410.
7. 3-(Imidazol-4-yl)-2-oxopropyl phosphate <=> L-Histidinol phosphate. L-Histidinol phosphate + 2-Oxoglutarate <=> 3-(Imidazol-4-yl)-2-oxopropyl phosphate + L-Glutamate (R03243, EC 2.6.1.9). Catalysed by histidinol-phosphate aminotransferase: BBD41_04020.
8. L-Histidinol phosphate <=> L-Histidinol. L-Histidinol phosphate + H2O <=> L-Histidinol + Orthophosphate (R03013, EC 3.1.3.15). Catalysed by histidinol-phosphatase (PHP family): BBD41_13385, BBD41_18990.
9. L-Histidinol <=> L-Histidinal. L-Histidinol + NAD+ <=> L-Histidinal + NADH + H+ (R03012, EC 1.1.1.23). Catalysed by histidinol dehydrogenase: BBD41_13415.
10. L-Histidinal <=> L-Histidine. L-Histidinal + H2O + NAD+ <=> L-Histidine + NADH + H+ (R01163, EC 1.1.1.23). Catalysed by histidinol dehydrogenase: BBD41_13415.

## Riboflavin biosynthesis, plants and bacteria, GTP => riboflavin/FMN/FAD (module M00125, complete in this genome)
1. GTP <=> 2,5-Diamino-6-(5-phospho-D-ribosylamino)pyrimidin-4(3H)-one. GTP + 4 H2O <=> Formate + 2,5-Diamino-6-(5-phospho-D-ribosylamino)pyrimidin-4(3H)-one + 2 Orthophosphate (R00425, EC 3.5.4.25). Catalysed by GTP cyclohydrolase II: BBD41_23515; 3,4-dihydroxy 2-butanone 4-phosphate synthase / GTP cyclohydrolase II: BBD41_04330.
2. 2,5-Diamino-6-(5-phospho-D-ribosylamino)pyrimidin-4(3H)-one <=> 5-Amino-6-(5'-phosphoribosylamino)uracil. 2,5-Diamino-6-(5-phospho-D-ribosylamino)pyrimidin-4(3H)-one + H2O <=> 5-Amino-6-(5'-phosphoribosylamino)uracil + Ammonia (R03459, EC 3.5.4.26). Catalysed by diaminohydroxyphosphoribosylaminopyrimidine deaminase / 5-amino-6-(5-phosphoribosylamino)uracil reductase: BBD41_04340, BBD41_23520.
3. 5-Amino-6-(5'-phosphoribosylamino)uracil <=> 5-Amino-6-(5'-phospho-D-ribitylamino)uracil. 5-Amino-6-(5'-phospho-D-ribitylamino)uracil + NADP+ <=> 5-Amino-6-(5'-phosphoribosylamino)uracil + NADPH + H+ (R03458, EC 1.1.1.193). Catalysed by diaminohydroxyphosphoribosylaminopyrimidine deaminase / 5-amino-6-(5-phosphoribosylamino)uracil reductase: BBD41_04340, BBD41_23520.
4. 5-Amino-6-(5'-phospho-D-ribitylamino)uracil <=> 5-Amino-6-(1-D-ribitylamino)uracil. 5-Amino-6-(5'-phospho-D-ribitylamino)uracil + H2O <=> 5-Amino-6-(1-D-ribitylamino)uracil + Orthophosphate (R07280, EC 3.1.3.104). Catalysed by 5-amino-6-(5-phospho-D-ribitylamino)uracil phosphatase: BBD41_15560, BBD41_23710.
5. New starting compound: D-Ribulose 5-phosphate <=> L-3,4-Dihydroxybutan-2-one 4-phosphate. D-Ribulose 5-phosphate <=> L-3,4-Dihydroxybutan-2-one 4-phosphate + Formate (R07281, EC 4.1.99.12). Catalysed by 3,4-dihydroxy 2-butanone 4-phosphate synthase / GTP cyclohydrolase II: BBD41_04330.
6. 5-Amino-6-(1-D-ribitylamino)uracil + L-3,4-Dihydroxybutan-2-one 4-phosphate <=> 6,7-Dimethyl-8-(D-ribityl)lumazine. 5-Amino-6-(1-D-ribitylamino)uracil + L-3,4-Dihydroxybutan-2-one 4-phosphate <=> 6,7-Dimethyl-8-(D-ribityl)lumazine + 2 H2O + Orthophosphate (R04457, EC 2.5.1.78). Catalysed by 6,7-dimethyl-8-ribityllumazine synthase: BBD41_04320.
7. 6,7-Dimethyl-8-(D-ribityl)lumazine <=> Riboflavin. 2 6,7-Dimethyl-8-(D-ribityl)lumazine <=> Riboflavin + 5-Amino-6-(1-D-ribitylamino)uracil (R00066, EC 2.5.1.9). Catalysed by riboflavin synthase: BBD41_04335.
8. Riboflavin <=> FMN. ATP + Riboflavin <=> ADP + FMN (R00549, EC 2.7.1.26). Catalysed by riboflavin kinase / FMN adenylyltransferase: BBD41_24825.
9. FMN <=> FAD. ATP + FMN <=> Diphosphate + FAD (R00161, EC 2.7.7.2). Catalysed by riboflavin kinase / FMN adenylyltransferase: BBD41_24825.

## C5 isoprenoid biosynthesis, non-mevalonate pathway (module M00096, complete in this genome)
1. D-Glyceraldehyde 3-phosphate + Pyruvate <=> 1-Deoxy-D-xylulose 5-phosphate. Pyruvate + D-Glyceraldehyde 3-phosphate <=> 1-Deoxy-D-xylulose 5-phosphate + CO2 (R05636, EC 2.2.1.7). Catalysed by 1-deoxy-D-xylulose-5-phosphate synthase: BBD41_04535.
2. 1-Deoxy-D-xylulose 5-phosphate <=> 2-C-Methyl-D-erythritol 4-phosphate. 2-C-Methyl-D-erythritol 4-phosphate + NADP+ <=> 1-Deoxy-D-xylulose 5-phosphate + NADPH + H+ (R05688, EC 1.1.1.267). Catalysed by 1-deoxy-D-xylulose-5-phosphate reductoisomerase: BBD41_24765.
3. 2-C-Methyl-D-erythritol 4-phosphate <=> 4-(Cytidine 5'-diphospho)-2-C-methyl-D-erythritol. 2-C-Methyl-D-erythritol 4-phosphate + CTP <=> 4-(Cytidine 5'-diphospho)-2-C-methyl-D-erythritol + Diphosphate (R05633, EC 2.7.7.60). Catalysed by 2-C-methyl-D-erythritol 4-phosphate cytidylyltransferase: BBD41_17230.
4. 4-(Cytidine 5'-diphospho)-2-C-methyl-D-erythritol <=> 2-Phospho-4-(cytidine 5'-diphospho)-2-C-methyl-D-erythritol. 4-(Cytidine 5'-diphospho)-2-C-methyl-D-erythritol + ATP <=> 2-Phospho-4-(cytidine 5'-diphospho)-2-C-methyl-D-erythritol + ADP (R05634, EC 2.7.1.148). Catalysed by 4-diphosphocytidyl-2-C-methyl-D-erythritol kinase: BBD41_14075.
5. 2-Phospho-4-(cytidine 5'-diphospho)-2-C-methyl-D-erythritol <=> 2-C-Methyl-D-erythritol 2,4-cyclodiphosphate. 2-Phospho-4-(cytidine 5'-diphospho)-2-C-methyl-D-erythritol <=> 2-C-Methyl-D-erythritol 2,4-cyclodiphosphate + CMP (R05637, EC 4.6.1.12). Catalysed by 2-C-methyl-D-erythritol 2,4-cyclodiphosphate synthase: BBD41_17235.
6. 2-C-Methyl-D-erythritol 2,4-cyclodiphosphate <=> 1-Hydroxy-2-methyl-2-butenyl 4-diphosphate. 2-C-Methyl-D-erythritol 2,4-cyclodiphosphate + 2 Reduced ferredoxin <=> 1-Hydroxy-2-methyl-2-butenyl 4-diphosphate + H2O + 2 Oxidized ferredoxin (R08689, EC 1.17.7.1). Catalysed by (E)-4-hydroxy-3-methylbut-2-enyl-diphosphate synthase: BBD41_07360. Alternatively: 1-Hydroxy-2-methyl-2-butenyl 4-diphosphate + H2O + Oxidized flavodoxin <=> 2-C-Methyl-D-erythritol 2,4-cyclodiphosphate + Reduced flavodoxin (R10859, EC 1.17.7.3). Catalysed by (E)-4-hydroxy-3-methylbut-2-enyl-diphosphate synthase: BBD41_07360.
7. 1-Hydroxy-2-methyl-2-butenyl 4-diphosphate <=> Isopentenyl diphosphate. 1-Hydroxy-2-methyl-2-butenyl 4-diphosphate + 2 Reduced ferredoxin + 2 H+ <=> Isopentenyl diphosphate + 2 Oxidized ferredoxin + H2O (R05884, EC 1.17.7.4). Catalysed by 4-hydroxy-3-methylbut-2-en-1-yl diphosphate reductase: BBD41_20470.
8. Isopentenyl diphosphate <=> Dimethylallyl diphosphate (R01123, EC 5.3.3.2). Catalysed by isopentenyl-diphosphate Delta-isomerase: BBD41_16290.

## Lysine biosynthesis, DAP aminotransferase pathway, aspartate => lysine (module M00527, complete in this genome)
1. L-Aspartate <=> 4-Phospho-L-aspartate. ATP + L-Aspartate <=> ADP + 4-Phospho-L-aspartate (R00480, EC 2.7.2.4). Catalysed by aspartate kinase: BBD41_04635, BBD41_24865.
2. 4-Phospho-L-aspartate <=> L-Aspartate 4-semialdehyde. L-Aspartate 4-semialdehyde + Orthophosphate + NADP+ <=> 4-Phospho-L-aspartate + NADPH + H+ (R02291, EC 1.2.1.11). Catalysed by aspartate-semialdehyde dehydrogenase: BBD41_02015.
3. L-Aspartate 4-semialdehyde <=> (2S,4S)-4-Hydroxy-2,3,4,5-tetrahydrodipicolinate. L-Aspartate 4-semialdehyde + Pyruvate <=> (2S,4S)-4-Hydroxy-2,3,4,5-tetrahydrodipicolinate + H2O (R10147, EC 4.3.3.7). Catalysed by 4-hydroxy-tetrahydrodipicolinate synthase: BBD41_21280, BBD41_24870.
4. (2S,4S)-4-Hydroxy-2,3,4,5-tetrahydrodipicolinate <=> 2,3,4,5-Tetrahydrodipicolinate. 2,3,4,5-Tetrahydrodipicolinate + NAD+ + H2O <=> (2S,4S)-4-Hydroxy-2,3,4,5-tetrahydrodipicolinate + NADH + H+ (R04198, EC 1.17.1.8). Catalysed by 4-hydroxy-tetrahydrodipicolinate reductase: BBD41_03940. Alternatively: 2,3,4,5-Tetrahydrodipicolinate + NADP+ + H2O <=> (2S,4S)-4-Hydroxy-2,3,4,5-tetrahydrodipicolinate + NADPH + H+ (R04199, EC 1.17.1.8). Catalysed by 4-hydroxy-tetrahydrodipicolinate reductase: BBD41_03940.
5. 2,3,4,5-Tetrahydrodipicolinate <=> LL-2,6-Diaminoheptanedioate. LL-2,6-Diaminoheptanedioate + 2-Oxoglutarate <=> 2,3,4,5-Tetrahydrodipicolinate + L-Glutamate + H2O (R07613, EC 2.6.1.83). Catalysed by LL-diaminopimelate aminotransferase: BBD41_05705, BBD41_27490.
6. LL-2,6-Diaminoheptanedioate <=> meso-2,6-Diaminoheptanedioate (R02735, EC 5.1.1.7). Catalysed by diaminopimelate epimerase: BBD41_05225.
7. meso-2,6-Diaminoheptanedioate <=> L-Lysine. meso-2,6-Diaminoheptanedioate <=> L-Lysine + CO2 (R00451, EC 4.1.1.20). Catalysed by diaminopimelate decarboxylase: BBD41_04355.

## Shikimate pathway, phosphoenolpyruvate + erythrose-4P => chorismate (module M00022, complete in this genome)
1. Phosphoenolpyruvate + D-Erythrose 4-phosphate <=> 2-Dehydro-3-deoxy-D-arabino-heptonate 7-phosphate. Phosphoenolpyruvate + D-Erythrose 4-phosphate + H2O <=> 2-Dehydro-3-deoxy-D-arabino-heptonate 7-phosphate + Orthophosphate (R01826, EC 2.5.1.54). Catalysed by 3-deoxy-7-phosphoheptulonate synthase: BBD41_20500; 3-deoxy-7-phosphoheptulonate synthase / chorismate mutase: BBD41_21660.
2. 2-Dehydro-3-deoxy-D-arabino-heptonate 7-phosphate <=> 3-Dehydroquinate. 2-Dehydro-3-deoxy-D-arabino-heptonate 7-phosphate <=> 3-Dehydroquinate + Orthophosphate (R03083, EC 4.2.3.4). Catalysed by 3-dehydroquinate synthase: BBD41_04060.
3. 3-Dehydroquinate <=> 3-Dehydroshikimate. 3-Dehydroquinate <=> 3-Dehydroshikimate + H2O (R03084, EC 4.2.1.10). Catalysed by 3-dehydroquinate dehydratase II: BBD41_04650.
4. 3-Dehydroshikimate <=> Shikimate. Shikimate + NADP+ <=> 3-Dehydroshikimate + NADPH + H+ (R02413, EC 1.1.1.25). Catalysed by shikimate dehydrogenase: BBD41_06350.
5. Shikimate <=> Shikimate 3-phosphate. ATP + Shikimate <=> ADP + Shikimate 3-phosphate (R02412, EC 2.7.1.71). Catalysed by shikimate kinase: BBD41_05395.
6. Shikimate 3-phosphate <=> 5-O-(1-Carboxyvinyl)-3-phosphoshikimate. Phosphoenolpyruvate + Shikimate 3-phosphate <=> Orthophosphate + 5-O-(1-Carboxyvinyl)-3-phosphoshikimate (R03460, EC 2.5.1.19). Catalysed by 3-phosphoshikimate 1-carboxyvinyltransferase: BBD41_05385.
7. 5-O-(1-Carboxyvinyl)-3-phosphoshikimate <=> Chorismate. 5-O-(1-Carboxyvinyl)-3-phosphoshikimate <=> Chorismate + Orthophosphate (R01714, EC 4.2.3.5). Catalysed by chorismate synthase: BBD41_04065.

## Threonine biosynthesis, aspartate => homoserine => threonine (module M00018, complete in this genome)
1. L-Aspartate <=> 4-Phospho-L-aspartate. Reaction R00480 (BBD41_04635, BBD41_24865), as in step 1 of module M00527.
2. 4-Phospho-L-aspartate <=> L-Aspartate 4-semialdehyde. Reaction R02291 (BBD41_02015), as in step 2 of module M00527.
3. L-Aspartate 4-semialdehyde <=> L-Homoserine. L-Homoserine + NAD+ <=> L-Aspartate 4-semialdehyde + NADH + H+ (R01773, EC 1.1.1.3). Catalysed by homoserine dehydrogenase: BBD41_07150. Alternatively: L-Homoserine + NADP+ <=> L-Aspartate 4-semialdehyde + NADPH + H+ (R01775, EC 1.1.1.3). Catalysed by homoserine dehydrogenase: BBD41_07150.
4. L-Homoserine <=> O-Phospho-L-homoserine. ATP + L-Homoserine <=> ADP + O-Phospho-L-homoserine (R01771, EC 2.7.1.39). Catalysed by homoserine kinase: BBD41_07140.
5. O-Phospho-L-homoserine <=> L-Threonine. O-Phospho-L-homoserine + H2O <=> L-Threonine + Orthophosphate (R01466, EC 4.2.3.1). Catalysed by threonine synthase: BBD41_07145.

## Pantothenate biosynthesis, valine/L-aspartate => pantothenate (module M00119, complete in this genome)
1. L-Valine <=> 3-Methyl-2-oxobutanoic acid. Reaction R01214 (BBD41_07130, BBD41_15450), as in step 5 of module M00019.
2. 3-Methyl-2-oxobutanoic acid <=> 2-Dehydropantoate. 5,10-Methylenetetrahydrofolate + 3-Methyl-2-oxobutanoic acid + H2O <=> Tetrahydrofolate + 2-Dehydropantoate (R01226, EC 2.1.2.11). Catalysed by 3-methyl-2-oxobutanoate hydroxymethyltransferase: BBD41_03910.
3. 2-Dehydropantoate <=> (R)-Pantoate. (R)-Pantoate + NADP+ <=> 2-Dehydropantoate + NADPH + H+ (R02472, EC 1.1.1.169). Catalysed by 2-dehydropantoate 2-reductase: BBD41_05910.
4. New starting compound: L-Aspartate <=> beta-Alanine. L-Aspartate <=> beta-Alanine + CO2 (R00489, EC 4.1.1.11). Catalysed by aspartate 1-decarboxylase: BBD41_03900.
5. (R)-Pantoate + beta-Alanine <=> Pantothenate. ATP + (R)-Pantoate + beta-Alanine <=> AMP + Diphosphate + Pantothenate (R02473, EC 6.3.2.1). Catalysed by pantoate--beta-alanine ligase: BBD41_03905.

## Leucine biosynthesis, 2-oxoisovalerate => 2-oxoisocaproate (module M00432, complete in this genome)
1. 3-Methyl-2-oxobutanoic acid + Acetyl-CoA <=> alpha-Isopropylmalate. alpha-Isopropylmalate + CoA <=> Acetyl-CoA + 3-Methyl-2-oxobutanoic acid + H2O (R01213, EC 2.3.3.13). Catalysed by 2-isopropylmalate synthase: BBD41_14725, BBD41_22460.
2. alpha-Isopropylmalate <=> (2R,3S)-3-Isopropylmalate. alpha-Isopropylmalate <=> 2-Isopropylmaleate + H2O (R03968, EC 4.2.1.33). Catalysed by 3-isopropylmalate/(R)-2-methylmalate dehydratase large subunit: BBD41_03750; 3-isopropylmalate/(R)-2-methylmalate dehydratase small subunit: BBD41_03745. Then: (2R,3S)-3-Isopropylmalate <=> 2-Isopropylmaleate + H2O (R04001, EC 4.2.1.33). Catalysed by 3-isopropylmalate/(R)-2-methylmalate dehydratase large subunit: BBD41_03750; 3-isopropylmalate/(R)-2-methylmalate dehydratase small subunit: BBD41_03745.
3. (2R,3S)-3-Isopropylmalate => 4-Methyl-2-oxopentanoate. (2R,3S)-3-Isopropylmalate + NAD+ <=> (2S)-2-Isopropyl-3-oxosuccinate + NADH + H+ (R04426, EC 1.1.1.85). Catalysed by 3-isopropylmalate dehydrogenase: BBD41_20240. Then: 4-Methyl-2-oxopentanoate + CO2 <=> (2S)-2-Isopropyl-3-oxosuccinate (R01652). Non-enzymatic.

## dTDP-L-Rha biosynthesis, Glc-1P => dTDP-L-Rha (module M00793, complete in this genome)
1. D-Glucose 1-phosphate <=> dTDP-glucose. dTTP + D-Glucose 1-phosphate <=> Diphosphate + dTDP-glucose (R02328, EC 2.7.7.24). Catalysed by glucose-1-phosphate thymidylyltransferase: BBD41_07660, BBD41_16975.
2. dTDP-glucose <=> dTDP-4-oxo-6-deoxy-D-glucose. dTDP-glucose <=> dTDP-4-oxo-6-deoxy-D-glucose + H2O (R06513, EC 4.2.1.46). Catalysed by dTDP-glucose 4,6-dehydratase: BBD41_16985.
3. dTDP-4-oxo-6-deoxy-D-glucose <=> dTDP-4-dehydro-beta-L-rhamnose (R06514, EC 5.1.3.13). Catalysed by dTDP-4-dehydrorhamnose 3,5-epimerase: BBD41_16980.
4. dTDP-4-dehydro-beta-L-rhamnose <=> dTDP-L-rhamnose. dTDP-L-rhamnose + NADP+ <=> dTDP-4-dehydro-beta-L-rhamnose + NADPH + H+ (R02777, EC 1.1.1.133). Catalysed by dTDP-4-dehydrorhamnose reductase: BBD41_07605, BBD41_16990.

## C10-C20 isoprenoid biosynthesis, bacteria (module M00364, complete in this genome)
1. Dimethylallyl diphosphate + Isopentenyl diphosphate <=> Geranyl diphosphate. Dimethylallyl diphosphate + Isopentenyl diphosphate <=> Diphosphate + Geranyl diphosphate (R01658, EC 2.5.1.1). Catalysed by geranylgeranyl diphosphate synthase, type II: BBD41_04540.
2. Geranyl diphosphate + Isopentenyl diphosphate <=> trans,trans-Farnesyl diphosphate. Geranyl diphosphate + Isopentenyl diphosphate <=> Diphosphate + trans,trans-Farnesyl diphosphate (R02003, EC 2.5.1.10). Catalysed by geranylgeranyl diphosphate synthase, type II: BBD41_04540.
3. trans,trans-Farnesyl diphosphate + Isopentenyl diphosphate <=> Geranylgeranyl diphosphate. trans,trans-Farnesyl diphosphate + Isopentenyl diphosphate <=> Diphosphate + Geranylgeranyl diphosphate (R02061, EC 2.5.1.29). Catalysed by geranylgeranyl diphosphate synthase, type II: BBD41_04540.

## Cysteine biosynthesis, serine => cysteine (module M00021, complete in this genome)
1. L-Serine <=> O-Acetyl-L-serine. L-Serine + Acetyl-CoA <=> O-Acetyl-L-serine + CoA (R00586, EC 2.3.1.30). Catalysed by serine O-acetyltransferase: BBD41_17245.
2. O-Acetyl-L-serine + Hydrogen sulfide <=> L-Cysteine. O-Acetyl-L-serine + Hydrogen sulfide <=> L-Cysteine + Acetate (R00897, EC 2.5.1.47). Catalysed by cysteine synthase: BBD41_13915, BBD41_15785.

## Heme biosynthesis, plants and bacteria, glutamate => heme (module M00121, partly present)
1. L-Glutamate <=> L-Glutamyl-tRNA(Glu). tRNA(Glu) + L-Glutamate + ATP <=> L-Glutamyl-tRNA(Glu) + Diphosphate + AMP (R05578, EC 6.1.1.17). Catalysed by glutamyl-tRNA synthetase: BBD41_25235, BBD41_28275.
2. L-Glutamyl-tRNA(Glu) <=> (S)-4-Amino-5-oxopentanoate. L-Glutamyl-tRNA(Glu) + NADPH + H+ <=> (S)-4-Amino-5-oxopentanoate + tRNA(Glu) + NADP+ (R04109, EC 1.2.1.70). Catalysed by glutamyl-tRNA reductase: BBD41_07325.
3. (S)-4-Amino-5-oxopentanoate <=> 5-Aminolevulinate. 5-Aminolevulinate <=> (S)-4-Amino-5-oxopentanoate (R02272, EC 5.4.3.8). Catalysed by glutamate-1-semialdehyde 2,1-aminomutase: BBD41_00835, BBD41_07295, BBD41_10475.
4. 5-Aminolevulinate <=> Porphobilinogen. 2 5-Aminolevulinate <=> Porphobilinogen + 2 H2O (R00036, EC 4.2.1.24). Catalysed by porphobilinogen synthase: BBD41_07300.
5. Porphobilinogen <=> Hydroxymethylbilane. 4 Porphobilinogen + H2O <=> Hydroxymethylbilane + 4 Ammonia (R00084, EC 2.5.1.61). Catalysed by hydroxymethylbilane synthase: BBD41_07310.
6. Hydroxymethylbilane <=> Uroporphyrinogen III. Hydroxymethylbilane <=> Uroporphyrinogen III + H2O (R03165, EC 4.2.1.75). Catalysed by uroporphyrinogen-III synthase: BBD41_16035; uroporphyrinogen III methyltransferase / synthase: BBD41_07305.
7. Uroporphyrinogen III <=> Coproporphyrinogen III. Uroporphyrinogen III <=> Coproporphyrinogen III + 4 CO2 (R03197, EC 4.1.1.37). Catalysed by uroporphyrinogen decarboxylase: BBD41_22295.
8. Coproporphyrinogen III <=> Protoporphyrinogen IX. Reaction R03220 or R06895.
9. Protoporphyrinogen IX <=> Protoporphyrin. Protoporphyrinogen IX + 3 Oxygen <=> Protoporphyrin + 3 Hydrogen peroxide (R03222, EC 1.3.3.4). Catalysed by protoporphyrinogen/coproporphyrinogen III oxidase: BBD41_26405.
10. Protoporphyrin <=> Heme. Protoporphyrin + Fe2+ <=> Heme + 2 H+ (R00310, EC 4.98.1.1). Catalysed by protoporphyrin/coproporphyrin ferrochelatase: BBD41_22300.

## Siroheme biosynthesis, glutamyl-tRNA => siroheme (module M00846, partly present)
1. L-Glutamyl-tRNA(Glu) <=> (S)-4-Amino-5-oxopentanoate. Reaction R04109 (BBD41_07325), as in step 2 of module M00121.
2. (S)-4-Amino-5-oxopentanoate <=> 5-Aminolevulinate. Reaction R02272 (BBD41_00835, BBD41_07295, BBD41_10475), as in step 3 of module M00121.
3. 5-Aminolevulinate <=> Porphobilinogen. Reaction R00036 (BBD41_07300), as in step 4 of module M00121.
4. Porphobilinogen <=> Hydroxymethylbilane. Reaction R00084 (BBD41_07310), as in step 5 of module M00121.
5. Hydroxymethylbilane <=> Uroporphyrinogen III. Reaction R03165 (BBD41_16035, BBD41_07305), as in step 6 of module M00121.
6. Uroporphyrinogen III <=> Precorrin 2. 2 S-Adenosyl-L-methionine + Uroporphyrinogen III <=> 2 S-Adenosyl-L-homocysteine + Precorrin 2 (R03194, EC 2.1.1.107). Catalysed by uroporphyrin-III C-methyltransferase: BBD41_15475; uroporphyrinogen III methyltransferase / synthase: BBD41_07305.
7. Precorrin 2 <=> Sirohydrochlorin. Precorrin 2 + NAD+ <=> Sirohydrochlorin + NADH + H+ (R03947, EC 1.3.1.76). Catalysed by precorrin-2 dehydrogenase: BBD41_07315.
8. Sirohydrochlorin <=> Siroheme. Reaction R02864.

## Tryptophan biosynthesis, chorismate => tryptophan (module M00023, partly present)
1. Chorismate <=> Anthranilate. Chorismate + Ammonia <=> Anthranilate + Pyruvate + H2O (R00985, EC 4.1.3.27). Catalysed by anthranilate synthase component I: BBD41_04050. Alternatively: Chorismate + L-Glutamine <=> Anthranilate + Pyruvate + L-Glutamate (R00986, EC 4.1.3.27). Catalysed by anthranilate synthase component I: BBD41_04050.
2. Anthranilate <=> N-(5-Phospho-D-ribosyl)anthranilate. N-(5-Phospho-D-ribosyl)anthranilate + Diphosphate <=> Anthranilate + 5-Phospho-alpha-D-ribose 1-diphosphate (R01073, EC 2.4.2.18). Catalysed by anthranilate phosphoribosyltransferase: BBD41_04045, BBD41_15455.
3. N-(5-Phospho-D-ribosyl)anthranilate <=> 1-(2-Carboxyphenylamino)-1-deoxy-D-ribulose 5-phosphate (R03509, EC 5.3.1.24). Catalysed by phosphoribosylanthranilate isomerase: BBD41_04035.
4. 1-(2-Carboxyphenylamino)-1-deoxy-D-ribulose 5-phosphate <=> Indoleglycerol phosphate. 1-(2-Carboxyphenylamino)-1-deoxy-D-ribulose 5-phosphate <=> Indoleglycerol phosphate + CO2 + H2O (R03508, EC 4.1.1.48). Catalysed by indole-3-glycerol phosphate synthase: BBD41_04040.
5. Indoleglycerol phosphate <=> L-Tryptophan. L-Serine + Indoleglycerol phosphate <=> L-Tryptophan + D-Glyceraldehyde 3-phosphate + H2O (R02722, EC 4.2.1.20). Catalysed by tryptophan synthase alpha chain: BBD41_04025; tryptophan synthase beta chain: BBD41_04030.

## Ornithine-ammonia cycle (module M00978, partly present)
1. Ammonia <=> L-Glutamine. ATP + L-Glutamate + Ammonia <=> ADP + Orthophosphate + L-Glutamine (R00253, EC 6.3.1.2). Catalysed by glutamine synthetase: BBD41_03370, BBD41_20505.
